Fatty Acid Biosynthesis FASII in Staphylococcus aureus RF122
Subsystem of Staphylococcus_aureus_RF122_SEED_model (yw595/SEED), a genome-scale metabolic model of Staphylococcus aureus RF122. It holds 33 reactions and 12 genes.

1. (3R)-3-Hydroxybutanoyl-[acyl-carrier-protein] hydro-lyase (rxn05333), EC 2.3.1.85
   (R)-3-Hydroxydecanoyl-[acyl-carrier protein] ⇌ H2O + (2E)-Decenoyl-[acp]  (cytosol)
   Genes: peg.1922

2. Decanoyl-[acyl-carrier protein]:malonyl-CoA (rxn05327), EC 1.3.1.9
   NADH + H+ + (2E)-Decenoyl-[acp] → NAD + Decanoyl-ACP  (cytosol)
   Genes: peg.997

3. Decanoyl-[acyl-carrier protein]:malonyl-[acyl-carrier-protein] (rxn05348), EC 2.3.1.41
   H+ + Decanoyl-ACP + Malonyl-acyl-carrierprotein- → CO2 + 3-oxododecanoyl-acp + ACP  (cytosol)
   Genes: peg.946 and peg.946 and peg.947

4. (3R)-3-Hydroxydodecanoyl-[acyl-carrier-protein]:NADP+ oxidoreductase (rxn05340), EC 1.1.1.100
   NADP + D-3-Hydroxydodecanoyl-[acp] ⇌ NADPH + H+ + 3-oxododecanoyl-acp  (cytosol)
   Genes: peg.1375

5. acetyl-CoA:[acyl-carrier-protein] S-acetyltransferase (rxn05349), EC 2.3.1.180
   Acetyl-CoA + ACP ⇌ CoA + Acetyl-ACP  (cytosol)
   Genes: peg.946 and peg.946 and peg.947

6. Acyl-[acyl-carrier-protein]:malonyl-[acyl-carrier-protein] (rxn05347), EC 2.3.1.41
   H+ + Malonyl-acyl-carrierprotein- + Acetyl-ACP → CO2 + Acetoacetyl-ACP + ACP  (cytosol)
   Genes: peg.946 and peg.946 and peg.947

7. (3R)-3-Hydroxybutanoyl-[acyl-carrier protein]:NADP+ oxidoreductase (rxn05339), EC 1.1.1.100
   NADP + (R)-3-Hydroxybutanoyl-[acyl-carrier protein] ⇌ NADPH + H+ + Acetoacetyl-ACP  (cytosol)
   Genes: peg.1375

8. CoA:apo-[acyl-carrier-protein] pantetheinephosphotransferase (rxn06023), EC 2.7.8.-, 2.7.8.7
   CoA + apo-ACP ⇌ Adenosine 3-5-bisphosphate + ACP  (cytosol)
   Genes: peg.1896

9. malonyl-ACP:[acyl-carrier-protein] transferase (rxn05465), EC 2.3.1.39
   Malonyl-CoA + ACP ⇌ CoA + Malonyl-acyl-carrierprotein-  (cytosol)
   Genes: peg.1374

10. butyryl-[acyl-carrier protein]:malonyl-[acyl-carrier-protein] (rxn05346), EC 2.3.1.41
   H+ + Butyryl-ACP + Malonyl-acyl-carrierprotein- → CO2 + 3-Oxohexanoyl-[acp] + ACP  (cytosol)
   Genes: peg.946 and peg.946 and peg.947

11. (3R)-3-Hydroxyhexanoyl-[acyl-carrier-protein]:NADP+ oxidoreductase (rxn05337), EC 1.1.1.100
   NADP + D-3-Hydroxyhexanoyl-[acp] ⇌ NADPH + H+ + 3-Oxohexanoyl-[acp]  (cytosol)
   Genes: peg.1375

12. Tetradecanoyl-[acyl-carrier protein]:malonyl-[acyl-carrier-protein] (rxn05344), EC 2.3.1.41
   H+ + Myristoyl-ACP + Malonyl-acyl-carrierprotein- → CO2 + 3-oxohexadecanoyl-acp + ACP  (cytosol)
   Genes: peg.946 and peg.946 and peg.947

13. (3R)-3-Hydroxypalmitoyl-[acyl-carrier-protein]:NADP+ oxidoreductase (rxn05336), EC 1.1.1.100
   NADP + R-3-hydroxypalmitoyl-acyl-carrierprotein- ⇌ NADPH + H+ + 3-oxohexadecanoyl-acp  (cytosol)
   Genes: peg.1375

14. hexanoyl-[acyl-carrier protein]:malonyl-[acyl-carrier-protein] (rxn05350), EC 2.3.1.41
   H+ + Hexanoyl-ACP + Malonyl-acyl-carrierprotein- → CO2 + 3-oxooctanoyl-acp + ACP  (cytosol)
   Genes: peg.946 and peg.946 and peg.947

15. (3R)-3-Hydroxyoctanoyl-[acyl-carrier-protein]:NADP+ oxidoreductase (rxn05341), EC 1.1.1.100
   NADP + (R)-3-Hydroxyoctanoyl-[acyl-carrier protein] ⇌ NADPH + H+ + 3-oxooctanoyl-acp  (cytosol)
   Genes: peg.1375

16. dodecanoyl-[acyl-carrier-protein]:malonyl-[acyl-carrier-protein] (rxn05345), EC 2.3.1.41
   H+ + Dodecanoyl-ACP + Malonyl-acyl-carrierprotein- → CO2 + 3-oxotetradecanoyl-acp + ACP  (cytosol)
   Genes: peg.946 and peg.946 and peg.947

17. (3R)-3-Hydroxytetradecanoyl-[acyl-carrier-protein]:NADP+ (rxn05342), EC 1.1.1.100
   NADP + HMA ⇌ NADPH + H+ + 3-oxotetradecanoyl-acp  (cytosol)
   Genes: peg.1375

18. Octanoyl-[acyl-carrier protein]:malonyl-[acyl-carrier-protein] (rxn05343), EC 2.3.1.41
   H+ + Octanoyl-ACP + Malonyl-acyl-carrierprotein- → CO2 + 3-oxodecanoyl-acp + ACP  (cytosol)
   Genes: peg.946 and peg.946 and peg.947

19. (3R)-3-Hydroxydecanoyl-[acyl-carrier-protein]:NADP+ oxidoreductase (rxn05338), EC 1.1.1.100
   NADP + (R)-3-Hydroxydecanoyl-[acyl-carrier protein] ⇌ NADPH + H+ + 3-oxodecanoyl-acp  (cytosol)
   Genes: peg.1375

20. (3R)-3-Hydroxybutanoyl-[acyl-carrier-protein] hydro-lyase (rxn05330), EC 2.3.1.85
   D-3-Hydroxyhexanoyl-[acp] ⇌ H2O + (2E)-Hexenoyl-[acp]  (cytosol)
   Genes: peg.1922

21. Hexanoyl-[acyl-carrier protein]:malonyl-CoA (rxn05326), EC 1.3.1.9
   NADH + H+ + (2E)-Hexenoyl-[acp] → NAD + Hexanoyl-ACP  (cytosol)
   Genes: peg.997

22. (3R)-3-Hydroxypalmitoyl-[acyl-carrier-protein] hydro-lyase (rxn05335), EC 2.3.1.85
   HMA ⇌ H2O + (2E)-Tetradecenoyl-[acp]  (cytosol)
   Genes: peg.1922

23. Tetradecanoyl-[acyl-carrier protein]:malonyl-CoA (rxn05323), EC 1.3.1.9
   NADH + H+ + (2E)-Tetradecenoyl-[acp] → NAD + Myristoyl-ACP  (cytosol)
   Genes: peg.997

24. (3R)-3-Hydroxybutanoyl-[acyl-carrier-protein] hydro-lyase (rxn05334), EC 2.3.1.85
   (R)-3-Hydroxyoctanoyl-[acyl-carrier protein] ⇌ H2O + (2E)-Octenoyl-[acp]  (cytosol)
   Genes: peg.1922

25. Octanoyl-[acyl-carrier protein]:malonyl-CoA (rxn05325), EC 1.3.1.9
   NADH + H+ + (2E)-Octenoyl-[acp] → NAD + Octanoyl-ACP  (cytosol)
   Genes: peg.997

26. (3R)-3-Hydroxypalmitoyl-[acyl-carrier-protein] hydro-lyase (rxn05332), EC 2.3.1.85
   R-3-hydroxypalmitoyl-acyl-carrierprotein- ⇌ H2O + (2E)-Hexadecenoyl-[acp]  (cytosol)
   Genes: peg.1922

27. Hexadecanoyl-[acyl-carrier protein]:malonyl-CoA (rxn05328), EC 1.3.1.9
   NADH + H+ + (2E)-Hexadecenoyl-[acp] → NAD + hexadecanoyl-acp  (cytosol)
   Genes: peg.997

28. (3R)-3-Hydroxybutanoyl-[acyl-carrier-protein] hydro-lyase (rxn05329), EC 4.2.1.58
   (R)-3-Hydroxybutanoyl-[acyl-carrier protein] ⇌ H2O + But-2-enoyl-[acyl-carrier protein]  (cytosol)
   Genes: peg.1922

29. Butyryl-[acyl-carrier protein]:malonyl-CoA (rxn05322), EC 1.3.1.9
   NADH + H+ + But-2-enoyl-[acyl-carrier protein] → NAD + Butyryl-ACP  (cytosol)
   Genes: peg.997

30. (3R)-3-Hydroxybutanoyl-[acyl-carrier-protein] hydro-lyase (rxn05331), EC 2.3.1.85
   D-3-Hydroxydodecanoyl-[acp] ⇌ H2O + (2E)-Dodecenoyl-[acp]  (cytosol)
   Genes: peg.1922

31. Dodecanoyl-[acyl-carrier protein]:malonyl-CoA (rxn05324), EC 1.3.1.9
   NADH + H+ + (2E)-Dodecenoyl-[acp] → NAD + Dodecanoyl-ACP  (cytosol)
   Genes: peg.997

32. Acetyl-CoA:carbon-dioxide ligase (ADP-forming) (rxn06673), EC 6.4.1.2
   Acetyl-CoA + Carboxybiotin-carboxyl-carrier protein ⇌ Malonyl-CoA + Holo-[carboxylase]  (cytosol)
   Genes: peg.1542 and peg.1543 and peg.1542

33. biotin-carboxyl-carrier-protein:carbon-dioxide ligase (ADP-forming) (rxn06672), EC 6.3.4.14
   ATP + H2CO3 + Holo-[carboxylase] ⇌ ADP + Phosphate + H+ + Carboxybiotin-carboxyl-carrier protein  (cytosol)
   Genes: peg.1215 and peg.1252 and peg.1215 and peg.1067

Genes: peg.997, peg.1922, peg.1375, peg.946, peg.947, peg.1542, peg.1543, peg.1896, peg.1215, peg.1252, peg.1067, peg.1374